Transport, extracellular in Enterococcus faecalis 79 3 (part 1 of 2)
Subsystem of AGORA2 Enterococcus faecalis 79 3, a genome-scale metabolic model of Enterococcus faecalis 79 3, version 2.01. It holds 178 reactions and 199 genes.

1. 1,5-Diaminopentane (cadaverine) export (15DAPt)
   1,5-Diaminopentane [cytosol] => 1,5-Diaminopentane [extracellular space]

2. 2-Oxobutanoate transport via proton symport, reversible (2OBUTt2r)
   2-Oxobutanoate [extracellular space] + H+ [extracellular space] <=> 2-Oxobutanoate [cytosol] + H+ [cytosol]

3. 4-aminobenzoic acid transport via proton symport (4ABZt2)
   4-Aminobenzoate [extracellular space] + H+ [extracellular space] => 4-Aminobenzoate [cytosol] + H+ [cytosol]

4. 5-Fluorouracil transport via Faciliated Diffusion (5FURAt)
   5-Fluorouracil [extracellular space] <=> 5-Fluorouracil [cytosol]

5. Acetaldehyde Reversible Transport (ACALDt)
   Acetaldehyde [extracellular space] <=> Acetaldehyde [cytosol]

6. N-acetylglucosamine transport via proton symport irreversible (ACGAMt2)
   N-acetyl-D-glucosamine [extracellular space] + H+ [extracellular space] => N-acetyl-D-glucosamine [cytosol] + H+ [cytosol]

7. N-Acetyl-D-glucosamine transport via PEP:Pyr PTS (ACGApts), EC 2.7.1.69
   N-acetyl-D-glucosamine [extracellular space] + Phosphoenolpyruvate [cytosol] => N-acetyl-D-glucosamine 6-phosphate(2-) [cytosol] + Pyruvate [cytosol]
   Genes: WM7_RS09905 and unknown gene and (WM7_RS09110 or WM7_RS13710 or WM7_RS09105) and (WM7_RS13710 or WM7_RS09110 or WM7_RS09105)

8. Transport of Pyruvate Reversible via Proton Symport (PYRt2r)
   H+ [extracellular space] + Pyruvate [extracellular space] <=> H+ [cytosol] + Pyruvate [cytosol]

9. R acetoin diffusion (ACTNdiff)
   (R)-Acetoin [extracellular space] <=> (R)-Acetoin [cytosol]

10. acetate transporter (ACtr)
   Acetate [extracellular space] <=> Acetate [cytosol]

11. adenine transport in via proton symport (ADEt2)
   Adenine [extracellular space] + H+ [extracellular space] => Adenine [cytosol] + H+ [cytosol]

12. Adenosine Transport Cnt3 (ADNCNT3tc)
   Adenosine [extracellular space] + H+ [extracellular space] <=> Adenosine [cytosol] + H+ [cytosol]

13. Adenosylcobalamin transport via ABC system (ADOCBLabc)
   Adenosylcobalamin [extracellular space] + ATP [cytosol] + H2O [cytosol] => Adenosylcobalamin [cytosol] + ADP [cytosol] + H+ [cytosol] + phosphate [cytosol]
   Genes: 1169283.3.1994_56.peg or 1169283.3.1995_55.peg

14. L-alanyl-L-aspartate transport via ABC system (ALAASPabc)
   L-alanyl-L-aspartate [extracellular space] + ATP [cytosol] + H2O [cytosol] => ADP [cytosol] + L-alanyl-L-aspartate [cytosol] + H+ [cytosol] + phosphate [cytosol]
   Genes: (WM7_RS10880 or WM7_RS08100) or (WM7_RS10870 or WM7_RS08110) or (WM7_RS08095 or WM7_RS10875) or (WM7_RS05805 or WM7_RS15040 or WM7_RS19565 or WM7_RS10435 or WM7_RS08195 or WM7_RS13700 or WM7_RS09285 or WM7_RS09280 or WM7_RS04365 or WM7_RS08380 or WM7_RS18765 or WM7_RS08115 or WM7_RS10855)

15. L-alanyl-L-glutamine transport via ABC system (ALAGLNabc)
   L-alanyl-L-glutamine [extracellular space] + ATP [cytosol] + H2O [cytosol] => ADP [cytosol] + L-alanyl-L-glutamine [cytosol] + H+ [cytosol] + phosphate [cytosol]
   Genes: (WM7_RS08100 or WM7_RS10880) or (WM7_RS10870 or WM7_RS08110) or (WM7_RS08095 or WM7_RS10875) or (WM7_RS08115 or WM7_RS18765 or WM7_RS10855 or WM7_RS08380 or WM7_RS04365 or WM7_RS09285 or WM7_RS09280 or WM7_RS13700 or WM7_RS08195 or WM7_RS10435 or WM7_RS19565 or WM7_RS05805 or WM7_RS15040)

16. L-alanyl-L-glutamate transport via ABC system (ALAGLUabc)
   L-alanyl-L-glutamate [extracellular space] + ATP [cytosol] + H2O [cytosol] => ADP [cytosol] + L-alanyl-L-glutamate [cytosol] + H+ [cytosol] + phosphate [cytosol]
   Genes: (WM7_RS10880 or WM7_RS08100) or (WM7_RS08110 or WM7_RS10870) or (WM7_RS10875 or WM7_RS08095) or (WM7_RS08115 or WM7_RS18765 or WM7_RS10855 or WM7_RS08380 or WM7_RS09285 or WM7_RS04365 or WM7_RS09280 or WM7_RS13700 or WM7_RS08195 or WM7_RS10435 or WM7_RS19565 or WM7_RS15040 or WM7_RS05805)

17. L-alanylglycine transport via ABC system (ALAGLYabc)
   L-alanylglycine [extracellular space] + ATP [cytosol] + H2O [cytosol] => ADP [cytosol] + L-alanylglycine [cytosol] + H+ [cytosol] + phosphate [cytosol]
   Genes: (WM7_RS10880 or WM7_RS08100) or (WM7_RS10870 or WM7_RS08110) or (WM7_RS10875 or WM7_RS08095) or (WM7_RS10435 or WM7_RS08195 or WM7_RS13700 or WM7_RS05805 or WM7_RS15040 or WM7_RS19565 or WM7_RS18765 or WM7_RS10855 or WM7_RS08115 or WM7_RS09280 or WM7_RS09285 or WM7_RS04365 or WM7_RS08380)

18. L-alanyl-L-histidine transport via ABC system (ALAHISabc)
   L-alanyl-L-histidine [extracellular space] + ATP [cytosol] + H2O [cytosol] => ADP [cytosol] + L-alanyl-L-histidine [cytosol] + H+ [cytosol] + phosphate [cytosol]
   Genes: (WM7_RS08100 or WM7_RS10880) or (WM7_RS10870 or WM7_RS08110) or (WM7_RS10875 or WM7_RS08095) or (WM7_RS05805 or WM7_RS15040 or WM7_RS19565 or WM7_RS10435 or WM7_RS08195 or WM7_RS13700 or WM7_RS09285 or WM7_RS09280 or WM7_RS04365 or WM7_RS08380 or WM7_RS18765 or WM7_RS10855 or WM7_RS08115)

19. L-alanyl-L-leucine transport via ABC system (ALALEUabc)
   L-alanyl-L-leucine [extracellular space] + ATP [cytosol] + H2O [cytosol] => ADP [cytosol] + L-alanyl-L-leucine [cytosol] + H+ [cytosol] + phosphate [cytosol]
   Genes: (WM7_RS08100 or WM7_RS10880) or (WM7_RS08110 or WM7_RS10870) or (WM7_RS08095 or WM7_RS10875) or (WM7_RS09280 or WM7_RS09285 or WM7_RS04365 or WM7_RS08380 or WM7_RS08115 or WM7_RS18765 or WM7_RS10855 or WM7_RS19565 or WM7_RS05805 or WM7_RS15040 or WM7_RS10435 or WM7_RS13700 or WM7_RS08195)

20. Transport of Alanine via Pat4 (ALAPAT4te)
   L-alanine [extracellular space] <=> L-alanine [cytosol]
   Genes: 1169283.3.1537.peg

21. L-alanyl-L-threonine transport via ABC system (ALATHRabc)
   L-alanyl-L-threonine [extracellular space] + ATP [cytosol] + H2O [cytosol] => ADP [cytosol] + L-alanyl-L-threonine [cytosol] + H+ [cytosol] + phosphate [cytosol]
   Genes: (WM7_RS10880 or WM7_RS08100) or (WM7_RS10870 or WM7_RS08110) or (WM7_RS08095 or WM7_RS10875) or (WM7_RS08380 or WM7_RS09280 or WM7_RS09285 or WM7_RS04365 or WM7_RS18765 or WM7_RS08115 or WM7_RS10855 or WM7_RS19565 or WM7_RS15040 or WM7_RS05805 or WM7_RS13700 or WM7_RS08195 or WM7_RS10435)

22. Allatoin transport in via proton symport (ALLTNt2r)
   Allantoin [extracellular space] + H+ [extracellular space] <=> Allantoin [cytosol] + H+ [cytosol]
   Genes: WM7_RS07350 or WM7_RS08620

23. arbutin transport via PEP:Pyr PTS (ARBTpts)
   Arbutin [extracellular space] + Phosphoenolpyruvate [cytosol] => Arbutin 6-phosphate [cytosol] + Pyruvate [cytosol]
   Genes: WM7_RS09905 and (WM7_RS05935 or WM7_RS18080 or WM7_RS14165) and (WM7_RS05935 or WM7_RS18080 or WM7_RS14165) and (WM7_RS05935 or WM7_RS18080 or WM7_RS14165) and unknown gene

24. L-arabinose transport via ABC system (ARBabc), EC 3.6.3.17
   L-arabinose [extracellular space] + ATP [cytosol] + H2O [cytosol] => ADP [cytosol] + L-arabinose [cytosol] + H+ [cytosol] + phosphate [cytosol]
   Genes: (WM7_RS16990 and WM7_RS16985 and WM7_RS16995) or WM7_RS11010

25. L-arginine transport via ABC system (ARGabc), EC 3.6.3.21
   L-arginine [extracellular space] + ATP [cytosol] + H2O [cytosol] => ADP [cytosol] + L-arginine [cytosol] + H+ [cytosol] + phosphate [cytosol]
   Genes: 1169283.3.1309_30.peg

26. Y+Lat2 Utilized Transport (r1667)
   L-arginine [extracellular space] + Ornithine [cytosol] <=> L-arginine [cytosol] + Ornithine [extracellular space]
   Genes: 1169283.3.145.peg

27. L arginine transport in via proton symport (ARGt2)
   L-arginine [extracellular space] + H+ [extracellular space] => L-arginine [cytosol] + H+ [cytosol]

28. arsenobetaine transport in via ABC system (ARSENBabc)
   Arsenobetaine [extracellular space] + ATP [cytosol] + H2O [cytosol] => ADP [cytosol] + Arsenobetaine [cytosol] + H+ [cytosol] + phosphate [cytosol]
   Genes: WM7_RS18275 and WM7_RS18275 and WM7_RS18270

29. L-asparagine reversible transport via proton symport (ASNt2r)
   L-asparagine [extracellular space] + H+ [extracellular space] <=> L-asparagine [cytosol] + H+ [cytosol]

30. L-aspartate reversible transport via proton symport (ASPt2r)
   L-aspartate [extracellular space] + H+ [extracellular space] <=> L-aspartate [cytosol] + H+ [cytosol]

31. Calcium transport via proton antiport, irreversible (CAt4i)
   calcium(2+) [extracellular space] + H+ [cytosol] => calcium(2+) [cytosol] + H+ [extracellular space]

32. Cob(1)alamin transport via ABC system (CBL1abc), EC 3.6.3.33
   ATP [cytosol] + Cob(I)alamin [extracellular space] + H2O [cytosol] => ADP [cytosol] + Cob(I)alamin [cytosol] + H+ [cytosol] + phosphate [cytosol]
   Genes: WM7_RS14310 and WM7_RS14315 and WM7_RS14320 and unknown gene

33. Cob(II)alamin transport via ABC system (CBL2abc)
   ATP [cytosol] + Cob(II)alamin [extracellular space] + H2O [cytosol] => ADP [cytosol] + Cob(II)alamin [cytosol] + H+ [cytosol] + phosphate [cytosol]
   Genes: WM7_RS14315 and WM7_RS14310 and WM7_RS14320

34. cadmium transport out via ABC system (CD2abc1), EC 3.6.3.3, 3.6.3.46
   ATP [cytosol] + Cadmium [cytosol] + H2O [cytosol] => ADP [cytosol] + Cadmium [extracellular space] + H+ [cytosol] + phosphate [cytosol]
   Genes: WM7_RS10130 or WM7_RS18200 or WM7_RS10700 or WM7_RS13505 or WM7_RS06210

35. cellobiose transport via PEPPyr PTS (CELBpts)
   cellobiose [extracellular space] + Phosphoenolpyruvate [cytosol] => 6-Phospho-beta-D-glucosyl-(1,4)-D-glucose [cytosol] + Pyruvate [cytosol]
   Genes: (WM7_RS11525 and (WM7_RS10515 or WM7_RS06185 or WM7_RS13800 or WM7_RS12310 or WM7_RS11500 or WM7_RS15210)) or (WM7_RS11495 or WM7_RS12305 or WM7_RS14935 or WM7_RS11520)

36. L-cysteinylglycine transport via ABC system (CGLYabc)
   ATP [cytosol] + L-cysteinylglycine [extracellular space] + H2O [cytosol] => ADP [cytosol] + L-cysteinylglycine [cytosol] + H+ [cytosol] + phosphate [cytosol]
   Genes: (WM7_RS10880 or WM7_RS08100) or (WM7_RS08110 or WM7_RS10870) or (WM7_RS08095 or WM7_RS10875) or (WM7_RS13700 or WM7_RS08195 or WM7_RS10435 or WM7_RS19565 or WM7_RS05805 or WM7_RS15040 or WM7_RS18765 or WM7_RS10855 or WM7_RS08115 or WM7_RS08380 or WM7_RS09285 or WM7_RS09280 or WM7_RS04365)

37. choline transport via ABC system (CHLabc)
   ATP [cytosol] + Choline [extracellular space] + H2O [cytosol] => ADP [cytosol] + Choline [cytosol] + H+ [cytosol] + phosphate [cytosol]
   Genes: WM7_RS10660 and WM7_RS10650 and WM7_RS10655 and WM7_RS10645

38. Choline ABC transport (CHOLabc)
   ATP [cytosol] + Choline sulfate [extracellular space] + H2O [cytosol] => ADP [cytosol] + Choline sulfate [cytosol] + H+ [cytosol] + phosphate [cytosol]
   Genes: WM7_RS10660 and WM7_RS10650 and WM7_RS10655 and WM7_RS10645

39. citrate transport in via proton symport (CITt2)
   Citrate [extracellular space] + H+ [extracellular space] => Citrate [cytosol] + H+ [cytosol]

40. CO2 Transporter via Diffusion (CO2t)
   CO2 [extracellular space] <=> CO2 [cytosol]

41. cobalt transport in/out via permease (no H+) (COBALTt5)
   Co2+ [cytosol] <=> Co2+ [extracellular space]
   Genes: WM7_RS11370

42. L-carnitine transport via ABC system (CRNabc)
   ATP [cytosol] + L-Carnitine [extracellular space] + H2O [cytosol] => ADP [cytosol] + L-Carnitine [cytosol] + H+ [cytosol] + phosphate [cytosol]
   Genes: WM7_RS10660 and WM7_RS10645 and WM7_RS10655 and WM7_RS10650

43. cytosine transport in via proton symport (CSNt2)
   cytosine [extracellular space] + H+ [extracellular space] => cytosine [cytosol] + H+ [cytosol]
   Genes: WM7_RS07350

44. Crotono-betaine ABC transport (CTBTabc)
   ATP [cytosol] + crotonobetaine [extracellular space] + H2O [cytosol] => ADP [cytosol] + crotonobetaine [cytosol] + H+ [cytosol] + phosphate [cytosol]
   Genes: WM7_RS18275 and WM7_RS18275 and WM7_RS18270

45. L-cysteine reversible transport via proton symport (CYSt2r)
   L-cysteine [extracellular space] + H+ [extracellular space] <=> L-cysteine [cytosol] + H+ [cytosol]

46. Gemcitabine (2,2-difluorodeoxycytidine) Purine nucleoside ABC transporter (DFDCYTDabc)
   ATP [cytosol] + Gemcitabine [extracellular space] + H2O [cytosol] => ADP [cytosol] + Gemcitabine [cytosol] + H+ [cytosol] + phosphate [cytosol]
   Genes: 1169283.3.214_22.peg or 1169283.3.215_22.peg or 1169283.3.216_23.peg or 1169283.3.217_24.peg or 1169283.3.218_25.peg

47. 2,2-Difluorodeoxyuridine export (DFDURIte)
   2,2-Difluorodeoxyuridine [cytosol] => 2,2-Difluorodeoxyuridine [extracellular space]
   Genes: 1169283.3.214_22.peg or 1169283.3.215_22.peg or 1169283.3.216_23.peg or 1169283.3.217_24.peg or 1169283.3.218_25.peg

48. L-Dopa/Dopamine antiport (DOPA34DHPHEt)
   L-dopa [extracellular space] + Dopamine [cytosol] <=> L-dopa [cytosol] + Dopamine [extracellular space]
   Genes: 1169283.3.1036.peg

49. L-Dopa/Dopamine antiport via Na+ and proton (DOPA34DHPHEt6)
   L-dopa [extracellular space] + Dopamine [cytosol] + H+ [cytosol] + Sodium [extracellular space] <=> L-dopa [cytosol] + Dopamine [extracellular space] + H+ [extracellular space] + Sodium [cytosol]
   Genes: 1169283.3.1037.peg

50. Deoxyribose transport via ABC system (DRIBabc)
   ATP [cytosol] + 2-deoxy-D-ribose [extracellular space] + H2O [cytosol] => ADP [cytosol] + 2-deoxy-D-ribose [cytosol] + H+ [cytosol] + phosphate [cytosol]
   Genes: unknown genes and WM7_RS06920

51. D-Lactate Transport via Proton Symport (D_LACt2)
   H+ [extracellular space] + D-lactate [extracellular space] <=> H+ [cytosol] + D-lactate [cytosol]

52. Ethanolamine transport in via proton symport (ETHAt2)
   Ethanolamine [extracellular space] + H+ [extracellular space] => Ethanolamine [cytosol] + H+ [cytosol]
   Genes: WM7_RS14220

53. ethanol reversible transport via proton symport (ETOHt2r)
   Ethanol [extracellular space] + H+ [extracellular space] <=> Ethanol [cytosol] + H+ [cytosol]

54. 5-fluorocytosine transport via Faciliated Diffusion (FCSNt)
   5-Fluorocytosine [extracellular space] <=> 5-Fluorocytosine [cytosol]

55. iron (II) transport via ABC system (FE2abc)
   ATP [cytosol] + Fe2+ [extracellular space] + H2O [cytosol] => ADP [cytosol] + Fe2+ [cytosol] + H+ [cytosol] + phosphate [cytosol]
   Genes: WM7_RS06790

56. iron (III) transport via ABC system (FE3abc), EC 3.6.3.30
   ATP [cytosol] + Fe3+ [extracellular space] + H2O [cytosol] => ADP [cytosol] + Fe3+ [cytosol] + H+ [cytosol] + phosphate [cytosol]

57. Ferrichrome transport via ABC module (FECRMabc)
   ATP [cytosol] + Ferrichrome [extracellular space] + H2O [cytosol] => ADP [cytosol] + Ferrichrome [cytosol] + H+ [cytosol] + phosphate [cytosol]
   Genes: (WM7_RS08190 and (WM7_RS08180 or WM7_RS08175) and WM7_RS08185) or unknown genes and WM7_RS04995)

58. Folate Transport by ABCa11 (FOLABCCte)
   ATP [cytosol] + Folate [cytosol] + H2O [cytosol] => ADP [cytosol] + Folate [extracellular space] + H+ [cytosol] + phosphate [cytosol]
   Genes: 1169283.3.1354_25.peg

59. Folate secretion (FOLte)
   Folate [cytosol] => Folate [extracellular space]

60. formate transport in via proton symport (FORt2r)
   Formate [extracellular space] + H+ [extracellular space] <=> Formate [cytosol] + H+ [cytosol]
   Genes: WM7_RS08245

61. D-fructose transport via PEP:Pyr PTS (FRUpts)
   D-Fructose [extracellular space] + Phosphoenolpyruvate [cytosol] => D-Fructose 1-phosphate [cytosol] + Pyruvate [cytosol]
   Genes: unknown gene and (WM7_RS13735 or WM7_RS09935 or WM7_RS13725) and (WM7_RS13730 or WM7_RS13725 or WM7_RS13735 or WM7_RS09935) and (WM7_RS13725 or WM7_RS13735 or WM7_RS09935) and WM7_RS09905

62. Transport of D-Fructose via Uniport (FRUt1r)
   D-Fructose [extracellular space] <=> D-Fructose [cytosol]

63. Galactitol transport via PEP:Pyr PTS (GALTpts)
   galactitol [extracellular space] + Phosphoenolpyruvate [cytosol] => Galactitol 1-phosphate [cytosol] + Pyruvate [cytosol]
   Genes: (WM7_RS18395 or WM7_RS18335) and (WM7_RS18340 or WM7_RS18405 or WM7_RS18355) and WM7_RS09905 and unknown gene and (WM7_RS18330 or WM7_RS18400 or WM7_RS18365)

64. D-galactose transport via ABC system (GALabc), EC 3.6.3.17
   ATP [cytosol] + D-Galactose [extracellular space] + H2O [cytosol] => ADP [cytosol] + D-Galactose [cytosol] + H+ [cytosol] + phosphate [cytosol]

65. Galactose Transport (Uniport) (GALt1r)
   D-Galactose [extracellular space] <=> D-Galactose [cytosol]

66. D-glucosamine transport via PEP:Pyr PTS (GAMpts)
   D-Glucosamine [extracellular space] + Phosphoenolpyruvate [cytosol] => D-Glucosamine 6-phosphate [cytosol] + Pyruvate [cytosol]
   Genes: unknown gene and WM7_RS09905

67. gbbtn[c] ABC transport (GBBTNabc)
   ATP [cytosol] + gamma-butyrobetaine [extracellular space] + H2O [cytosol] => ADP [cytosol] + gamma-butyrobetaine [cytosol] + H+ [cytosol] + phosphate [cytosol]
   Genes: WM7_RS18275 and WM7_RS18270 and WM7_RS18275

68. D-gluconate transport via proton symport, reversible (GLCNt2r)
   D-gluconate [extracellular space] + H+ [extracellular space] <=> D-gluconate [cytosol] + H+ [cytosol]

69. D-glucose transport via ABC system (GLCabc), EC 3.6.3.17
   ATP [cytosol] + D-glucose [extracellular space] + H2O [cytosol] => ADP [cytosol] + D-glucose [cytosol] + H+ [cytosol] + phosphate [cytosol]
   Genes: (WM7_RS16990 and WM7_RS16985 and WM7_RS16995) or WM7_RS11010

70. D-glucose transport via PEP:Pyr PTS (GLCpts)
   D-glucose [extracellular space] + Phosphoenolpyruvate [cytosol] => D-Glucose 6-phosphate [cytosol] + Pyruvate [cytosol]
   Genes: (WM7_RS17555 and unknown genes or (WM7_RS17555 and unknown genes and WM7_RS09905) or ((WM7_RS11105 or WM7_RS04210) and (WM7_RS11105 or WM7_RS04210))

71. L-glutamine transport via ABC system (GLNabc), EC 3.6.3.21
   ATP [cytosol] + L-glutamine [extracellular space] + H2O [cytosol] => ADP [cytosol] + L-glutamine [cytosol] + H+ [cytosol] + phosphate [cytosol]
   Genes: 1169283.3.2027_24.peg

72. L-glutamate transport via proton symport, reversible (GLUt2r)
   L-glutamate [extracellular space] + H+ [extracellular space] <=> L-glutamate [cytosol] + H+ [cytosol]
   Genes: WM7_RS06360

73. Glycyl-L-asparagine transport via ABC system (GLYASNabc)
   ATP [cytosol] + Glycyl-L-asparagine [extracellular space] + H2O [cytosol] => ADP [cytosol] + Glycyl-L-asparagine [cytosol] + H+ [cytosol] + phosphate [cytosol]
   Genes: (WM7_RS10880 or WM7_RS08100) or (WM7_RS10870 or WM7_RS08110) or (WM7_RS10875 or WM7_RS08095) or (WM7_RS05805 or WM7_RS15040 or WM7_RS19565 or WM7_RS08195 or WM7_RS13700 or WM7_RS10435 or WM7_RS08380 or WM7_RS09285 or WM7_RS04365 or WM7_RS09280 or WM7_RS18765 or WM7_RS10855 or WM7_RS08115)

74. Glycyl-L-aspartate transport via ABC system (GLYASPabc)
   ATP [cytosol] + Glycyl-L-aspartate [extracellular space] + H2O [cytosol] => ADP [cytosol] + Glycyl-L-aspartate [cytosol] + H+ [cytosol] + phosphate [cytosol]
   Genes: (WM7_RS10880 or WM7_RS08100) or (WM7_RS08110 or WM7_RS10870) or (WM7_RS10875 or WM7_RS08095) or (WM7_RS08195 or WM7_RS13700 or WM7_RS10435 or WM7_RS15040 or WM7_RS05805 or WM7_RS19565 or WM7_RS18765 or WM7_RS10855 or WM7_RS08115 or WM7_RS08380 or WM7_RS09285 or WM7_RS09280 or WM7_RS04365)

75. Glycine betaine transport via ABC system (GLYBabc)
   ATP [cytosol] + glycine betaine [extracellular space] + H2O [cytosol] => ADP [cytosol] + glycine betaine [cytosol] + H+ [cytosol] + phosphate [cytosol]
   Genes: (WM7_RS18270 and WM7_RS18275 and WM7_RS18275) or WM7_RS09685 or WM7_RS09690 or WM7_RS18270

76. Gly-Cys ABC transporter (GLYCYSabc)
   ATP [cytosol] + Gly-Cys [extracellular space] + H2O [cytosol] => ADP [cytosol] + Gly-Cys [cytosol] + H+ [cytosol] + phosphate [cytosol]
   Genes: (WM7_RS10880 or WM7_RS08100) or (WM7_RS10870 or WM7_RS08110) or (WM7_RS08095 or WM7_RS10875) or (WM7_RS19565 or WM7_RS15040 or WM7_RS05805 or WM7_RS10435 or WM7_RS13700 or WM7_RS08195 or WM7_RS09285 or WM7_RS04365 or WM7_RS09280 or WM7_RS08380 or WM7_RS10855 or WM7_RS18765 or WM7_RS08115)

77. Glycerol Transport via Channel (GLYCt)
   Glycerol [cytosol] <=> Glycerol [extracellular space]
   Genes: WM7_RS15555

78. Glycyl-L-glutamine transport via ABC system (GLYGLNabc)
   ATP [cytosol] + Glycyl-L-glutamine [extracellular space] + H2O [cytosol] => ADP [cytosol] + Glycyl-L-glutamine [cytosol] + H+ [cytosol] + phosphate [cytosol]
   Genes: (WM7_RS08100 or WM7_RS10880) or (WM7_RS10870 or WM7_RS08110) or (WM7_RS08095 or WM7_RS10875) or (WM7_RS19565 or WM7_RS05805 or WM7_RS15040 or WM7_RS13700 or WM7_RS08195 or WM7_RS10435 or WM7_RS08380 or WM7_RS09280 or WM7_RS09285 or WM7_RS04365 or WM7_RS18765 or WM7_RS08115 or WM7_RS10855)

79. Glycyl-L-glutamate transport via ABC system (GLYGLUabc)
   ATP [cytosol] + Glycyl-L-glutamate [extracellular space] + H2O [cytosol] => ADP [cytosol] + Glycyl-L-glutamate [cytosol] + H+ [cytosol] + phosphate [cytosol]
   Genes: (WM7_RS08100 or WM7_RS10880) or (WM7_RS10870 or WM7_RS08110) or (WM7_RS10875 or WM7_RS08095) or (WM7_RS09280 or WM7_RS09285 or WM7_RS04365 or WM7_RS08380 or WM7_RS18765 or WM7_RS10855 or WM7_RS08115 or WM7_RS19565 or WM7_RS15040 or WM7_RS05805 or WM7_RS10435 or WM7_RS13700 or WM7_RS08195)

80. Transport of Glycylleucine by the Apical Pept1 Amino Acid Transporters (GLYLEUPEPT1tc)
   Glycylleucine [extracellular space] + H+ [extracellular space] => Glycylleucine [cytosol] + H+ [cytosol]
   Genes: (WM7_RS08100 or WM7_RS10880) or (WM7_RS10870 or WM7_RS08110) or (WM7_RS10875 or WM7_RS08095) or (WM7_RS08380 or WM7_RS09285 or WM7_RS09280 or WM7_RS04365 or WM7_RS18765 or WM7_RS08115 or WM7_RS10855 or WM7_RS05805 or WM7_RS15040 or WM7_RS19565 or WM7_RS08195 or WM7_RS13700 or WM7_RS10435)

81. Glycyl-L-methionine transport via ABC system (GLYMETabc)
   ATP [cytosol] + Glycyl-L-methionine [extracellular space] + H2O [cytosol] => ADP [cytosol] + Glycyl-L-methionine [cytosol] + H+ [cytosol] + phosphate [cytosol]
   Genes: (WM7_RS10880 or WM7_RS08100) or (WM7_RS10870 or WM7_RS08110) or (WM7_RS10875 or WM7_RS08095) or (WM7_RS15040 or WM7_RS05805 or WM7_RS19565 or WM7_RS10435 or WM7_RS08195 or WM7_RS13700 or WM7_RS09285 or WM7_RS09280 or WM7_RS04365 or WM7_RS08380 or WM7_RS18765 or WM7_RS10855 or WM7_RS08115)